Transport, Inner Membrane in an organism or community that the file does not name
Subsystem of CL_bin_20_pep (JianfengLiu1/Biohydrogen_GEMs_iMeta), a genome-scale metabolic model of an organism or community that the file does not name. It holds 9 reactions and 10 genes.
The model file names no subsystems; reactions are grouped by the subsystem or pathway that their identifiers have in BiGG, VMH, KEGG or MetaCyc, so a group may be only a fragment of its pathway.

1. 2 5 diketo D gluconate transport via proton symport  reversible  periplasm (25DKGLCNt2rpp)
   2,5-diketo-D-gluconate [periplasm] + H+ [periplasm] -> 2,5-diketo-D-gluconate [cytosol] + H+ [cytosol]

2. Acetaldehyde reversible transport (periplasm) (ACALDtpp)
   Acetaldehyde [periplasm] <-> Acetaldehyde [cytosol]
   Genes: none (spontaneous)

3. Quorum signal AI-2 exporter (AI2tpp)
   (2R,4S)-2-methyl-2,3,3,4-tetrahydroxytetrahydrofuran [cytosol] -> (2R,4S)-2-methyl-2,3,3,4-tetrahydroxytetrahydrofuran [periplasm]
   Genes: CL_bin_20_GM000781

4. D-alanyl-D-alanine (DalaDala) transport via ABC system (periplasm) (ALAALAabcpp)
   D-Alanyl-D-alanine [periplasm] + ATP [cytosol] + H2O [cytosol] -> ADP [cytosol] + D-Alanyl-D-alanine [cytosol] + H+ [cytosol] + Phosphate [cytosol]
   Genes: (CL_bin_20_GM001631 and CL_bin_20_GM001923) or (CL_bin_20_GM001632 and CL_bin_20_GM001635) or (CL_bin_20_GM001631 and CL_bin_20_GM001632 and CL_bin_20_GM001921) or (CL_bin_20_GM001632 and CL_bin_20_GM001635 and CL_bin_20_GM001924) or (CL_bin_20_GM001631 and CL_bin_20_GM001632 and CL_bin_20_GM001634 and CL_bin_20_GM001921) or (CL_bin_20_GM001631 and CL_bin_20_GM001632 and CL_bin_20_GM001921 and CL_bin_20_GM001923)

5. CO2 transporter via diffusion (periplasm) (CO2tpp)
   CO2 [periplasm] <-> CO2 [cytosol]
   Genes: none (spontaneous)

6. Co transport via diffusion (periplasm to cytosol) (Cotpp)
   Carbon monoxide [periplasm] <-> Carbon monoxide [cytosol]
   Genes: none (spontaneous)

7. H2O transport via diffusion (periplasm) (H2Otpp)
   H2O [periplasm] <-> H2O [cytosol]
   Genes: none (spontaneous)

8. Methanol reversible transport via diffusion (periplasm) (MEOHtrpp)
   Methanol [periplasm] <-> Methanol [cytosol]
   Genes: none (spontaneous)

9. Nitrate transport via ABC system (periplasm) (NO3abcpp), EC 3.6.3.26
   ATP [cytosol] + H2O [cytosol] + Nitrate [periplasm] -> ADP [cytosol] + H+ [cytosol] + Nitrate [cytosol] + Phosphate [cytosol]
   Genes: CL_bin_20_GM000921 and CL_bin_20_GM000922